One subsystem of Path2Models BMID000000141597, a genome-scale metabolic model of Streptococcus parauberis (strain KCTC 11537): 2 reactions and 4 genes.
The model assigns no subsystems; reactions are grouped by the KEGG pathway of their KEGG reaction, so a group may be only a fragment of its pathway. Arrows are two-way because the pipeline did not curate directions.

- AMP + a [lipoyl-carrier protein] N6-lipoyl-L-lysine <-> lipoyl-AMP(1-) + apoprotein in the intracellular. R07771 (EC 2.7.7.63), encoded by STP_0764 or STP_0950.
- H(+) + lipoate + ATP <-> diphosphate(3-) + lipoyl-AMP(1-) in the intracellular. ATP:lipoate adenylyltransferase (EC 2.7.7.63), encoded by STP_0764 or STP_0950 or MetaCyc_GHCN_798_MONOMER or MetaCyc_GHCN_988_MONOMER.

Genes: STP_0764, STP_0950, MetaCyc_GHCN_798_MONOMER, MetaCyc_GHCN_988_MONOMER

Subsystem: Lipoic acid metabolism